AGORA2 Staphylococcus aureus M1007: Glycolysis/gluconeogenesis
Organism: Staphylococcus aureus M1007
33 reactions and 32 genes.

reaction | equation | compartment | EC | gene rule | PMID
6PHBG: 6-phospho-beta-glucosidase | Water + Salicin 6-phosphate -> 2-(Hydroxymethyl)phenol + D-Glucose 6-phosphate | cytosol | 3.2.1.86 | U51_RS07570 | -
G6PI: alpha-D-Glucose 6-phosphate ketol-isomerase | D-Glucose 6-phosphate <-> beta-D-glucose 6-phosphate | cytosol | 5.3.1.9 | U51_RS11085 | -
G6PI3: beta-D-Glucose 6-phosphate ketol-isomerase | beta-D-glucose 6-phosphate <-> D-Fructose 6-phosphate | cytosol | 5.3.1.9 | U51_RS11085 | -
PFK: Phosphofructokinase | ATP + D-Fructose 6-phosphate -> ADP + D-Fructose 1,6-bisphosphate + proton | cytosol | 2.7.1.11 | 1158707.3.2340_22.peg | -
FBA: Fructose-Bisphosphate Aldolase | D-Fructose 1,6-bisphosphate <-> Dihydroxyacetone phosphate + Glyceraldehyde 3-phosphate | cytosol | 4.1.2.13 | 1158707.3.2762_5.peg or 1158707.3.445_4.peg | -
TPI: Triose-Phosphate Isomerase | Dihydroxyacetone phosphate <-> Glyceraldehyde 3-phosphate | cytosol | 5.3.1.1 | 1158707.3.1339_45.peg | -
GAPD: Glyceraldehyde-3-Phosphate Dehydrogenase | Glyceraldehyde 3-phosphate + Nicotinamide adenine dinucleotide + hydrogenphosphate <-> 3-Phospho-D-glyceroyl phosphate + proton + Nicotinamide adenine dinucleotide - reduced | cytosol | 1.2.1.12, 1.2.1.59 | - | -
ACYP: Acylphosphatase | 3-Phospho-D-glyceroyl phosphate + Water -> 3-Phospho-D-glycerate + proton + hydrogenphosphate | cytosol | 3.6.1.7 | U51_RS13875 | -
PGK: Phosphoglycerate Kinase | 3-Phospho-D-glycerate + ATP <-> 3-Phospho-D-glyceroyl phosphate + ADP | cytosol | 2.7.2.3 | 1158707.3.1338_30.peg | -
GAPD_NADP: D-Glyceraldehyde-3-phosphate:NADP+ oxidoreductase(phosphorylating) | Glyceraldehyde 3-phosphate + Nicotinamide adenine dinucleotide phosphate + hydrogenphosphate <-> 3-Phospho-D-glyceroyl phosphate + proton + Nicotinamide adenine dinucleotide phosphate - reduced | cytosol | 1.2.1.13, 1.2.1.59 | 1158707.3.2565_12.peg | -
PGM: Phosphoglycerate Mutase | D-Glycerate 2-phosphate <-> 3-Phospho-D-glycerate | cytosol | 5.4.2.1, 5.4.2.11, 5.4.2.12 | 1158707.3.1340_34.peg or 1158707.3.256_33.peg | -
FBP: Fructose-Bisphosphatase | D-Fructose 1,6-bisphosphate + Water -> D-Fructose 6-phosphate + hydrogenphosphate | cytosol | 3.1.3.11 | 1158707.3.356_9.peg | -
PGI: Glucose-6-Phosphate Isomerase | D-Glucose 6-phosphate <-> D-Fructose 6-phosphate | cytosol | 5.3.1.9 | 1158707.3.1454_27.peg | -
PGMT: Phosphoglucomutase | D-Glucose 1-phosphate <-> D-Glucose 6-phosphate | cytosol | 5.4.2.2, 5.4.2.5, 5.4.2.8 | - | -
6PHBG2: Salicin 6 phosphate glucohydrolase | Water + Salicin 6-phosphate -> 2-(Hydroxymethyl)phenol + beta-D-glucose 6-phosphate | cytosol | 3.2.1.86 | U51_RS07570 | -
AB6PGH: Arbutin 6-phosphate glucohydrolase | Arbutin 6-phosphate + Water -> D-Glucose 6-phosphate + Hydroquinone | cytosol | 3.2.1.86 | U51_RS07570 | -
AB6PGH2: Arbutin 6-phosphate glucohydrolase | Arbutin 6-phosphate + Water -> beta-D-glucose 6-phosphate + Hydroquinone | cytosol | 3.2.1.86 | U51_RS07570 | -
ALCD2x: alcohol dehydrogenase (ethanol) | Ethanol + Nicotinamide adenine dinucleotide <-> Acetaldehyde + proton + Nicotinamide adenine dinucleotide - reduced | cytosol | 1.1.1.1, 1.1.1.71 | U51_RS09570 or U51_RS06990 | -
ALDD2x: Aldehyde Dehydrogenase (Acetaldehyde, NAD) | Acetaldehyde + Water + Nicotinamide adenine dinucleotide -> Acetate + 2 proton + Nicotinamide adenine dinucleotide - reduced | cytosol | 1.2.1.3, 1.2.1.5 | U51_RS18210 or U51_RS17140 | -
ACS: Acetyl Coenzyme A Synthetase | Acetate + ATP + Coenzyme A -> Acetyl-CoA + AMP + Diphosphate | cytosol | 6.2.1.1 | U51_RS15915 | -
PDHbr: pyruvate dehydrogenase (dihydrolipoamide) reversible | S-Acetyldihydrolipoamide + Coenzyme A <-> Acetyl-CoA + dihydrolipoamide | cytosol | 2.3.1.12 | U51_RS11795 | -
PDHc: pyruvate dehydrogenase (dihydrolipoamide dehydrogenase) | dihydrolipoamide + Nicotinamide adenine dinucleotide -> proton + lipoamide + Nicotinamide adenine dinucleotide - reduced | cytosol | 1.8.1.4 | U51_RS14830 or U51_RS11800 or U51_RS09455 | -
THMPPC: Thiamin diphosphate carboxylase | Acetaldehyde + Thiamine diphosphate <-> Hydroxy ethyl Thiamin diphosphate | cytosol | - | U51_RS07185 | -
ALDD8x: aldehyde dehydrogenase D glyceraldehyde NAD | D-Glyceraldehyde + Water + Nicotinamide adenine dinucleotide -> D-glycerate + 2 proton + Nicotinamide adenine dinucleotide - reduced | cytosol | - | U51_RS17140 or U51_RS18210 | -
BGLA1: 6-phospho-beta-glucosidase | 6-Phospho-beta-D-glucosyl-(1,4)-D-glucose + Water -> D-Glucose 6-phosphate + D-glucose | cytosol | 3.2.1.86 | U51_RS07570 | -
GALM1r: aldose 1-epimerase (glucose), reversible | beta D-glucose <-> D-glucose | cytosol | 5.1.3.3 | U51_RS04240 | -
HEX1: Hexokinase (D-Glucose:ATP) | ATP + D-glucose -> ADP + D-Glucose 6-phosphate + proton | cytosol | 2.7.1.1, 2.7.1.2 | U51_RS14975 | -
ENO: Enolase | D-Glycerate 2-phosphate <-> Water + Phosphoenolpyruvate | cytosol | 4.2.1.11 | 1158707.3.1341_3.peg | -
PYK: Pyruvate Kinase | ADP + proton + Phosphoenolpyruvate -> ATP + Pyruvate | cytosol | 2.7.1.40 | 1158707.3.2339_36.peg | -
LDH_L: L-Lactate Dehydrogenase | L-lactate + Nicotinamide adenine dinucleotide <-> proton + Nicotinamide adenine dinucleotide - reduced + Pyruvate | cytosol | 1.1.1.27 | U51_RS07435 or U51_RS05690 | -
FRUK: fructose-1-phosphate kinase | ATP + D-Fructose 1-phosphate -> ADP + D-Fructose 1,6-bisphosphate + proton | cytosol | 2.7.1.56 | U51_RS10055 and U51_RS03460 | -
HEXb: ATPD-glucose 6-phosphotransferase | ATP + beta D-glucose -> ADP + beta-D-glucose 6-phosphate + proton | cytosol | 2.7.1.1 | U51_RS14975 | -
PFK_2: Phosphofructokinase | ATP + D-Tagatose 6-phosphate -> ADP + proton + D-Tagatose 1,6-biphosphate | cytosol | 2.7.1.11 | (U51_RS10055 and U51_RS03460) or U51_RS15720 | -